Biosynthesis of cofactors - Parvularcula bermudensis
KEGG pathway pbr01240
Organism: Parvularcula bermudensis (Prokaryotes > Bacteria > Alphaproteobacteria > Parvularcula)
The steps and any description are KEGG's general ones. This genome's genes are matched to them by orthology.
Only part of this genome's gene assignments is listed here.
Class: Pathway map

Tetrahydrofolate biosynthesis, GTP => THF (module M00126, complete in this genome)
1. GTP => Formamidopyrimidine nucleoside triphosphate. GTP + H2O <=> Formamidopyrimidine nucleoside triphosphate (R00428, EC 3.5.4.16). Catalysed by GTP cyclohydrolase IA: PB2503_01632, PB2503_02677.
2. Formamidopyrimidine nucleoside triphosphate => 2,5-Diaminopyrimidine nucleoside triphosphate. Formamidopyrimidine nucleoside triphosphate + H2O <=> 2,5-Diaminopyrimidine nucleoside triphosphate + Formate (R05046, EC 3.5.4.16). Catalysed by GTP cyclohydrolase IA: PB2503_01632, PB2503_02677.
3. 2,5-Diaminopyrimidine nucleoside triphosphate <=> 2,5-Diamino-6-(5'-triphosphoryl-3',4'-trihydroxy-2'-oxopentyl)-amino-4-oxopyrimidine (R05048, EC 3.5.4.16). Catalysed by GTP cyclohydrolase IA: PB2503_01632, PB2503_02677.
4. 2,5-Diamino-6-(5'-triphosphoryl-3',4'-trihydroxy-2'-oxopentyl)-amino-4-oxopyrimidine => 7,8-Dihydroneopterin 3'-triphosphate. 7,8-Dihydroneopterin 3'-triphosphate + H2O <=> 2,5-Diamino-6-(5'-triphosphoryl-3',4'-trihydroxy-2'-oxopentyl)-amino-4-oxopyrimidine (R04639, EC 3.5.4.16). Catalysed by GTP cyclohydrolase IA: PB2503_01632, PB2503_02677.
5. 7,8-Dihydroneopterin 3'-triphosphate => Dihydroneopterin phosphate. Reaction R04638.
6. Dihydroneopterin phosphate => 7,8-Dihydroneopterin. Reaction R04621.
* Alternative to steps 5-6: 7,8-Dihydroneopterin 3'-triphosphate => 7,8-Dihydroneopterin. 7,8-Dihydroneopterin 3'-triphosphate + 3 H2O <=> 7,8-Dihydroneopterin + 3 Orthophosphate (R04620, EC 3.1.3.1). Catalysed by alkaline phosphatase: PB2503_11924; alkaline phosphatase D: PB2503_04747, PB2503_08169, PB2503_08824.
7. 7,8-Dihydroneopterin => 6-(Hydroxymethyl)-7,8-dihydropterin. 7,8-Dihydroneopterin <=> Glycolaldehyde + 6-(Hydroxymethyl)-7,8-dihydropterin (R03504, EC 4.1.2.25). Catalysed by 7,8-dihydroneopterin aldolase/epimerase/oxygenase: PB2503_12114.
8. 6-(Hydroxymethyl)-7,8-dihydropterin => 6-Hydroxymethyl-7,8-dihydropterin diphosphate. ATP + 6-(Hydroxymethyl)-7,8-dihydropterin <=> AMP + 6-Hydroxymethyl-7,8-dihydropterin diphosphate (R03503, EC 2.7.6.3). Catalysed by 2-amino-4-hydroxy-6-hydroxymethyldihydropteridine diphosphokinase: PB2503_08359.
9. From the product of step 7: 6-(Hydroxymethyl)-7,8-dihydropterin => Dihydropteroate. 6-(Hydroxymethyl)-7,8-dihydropterin + 4-Aminobenzoate <=> Dihydropteroate + H2O (R03066, EC 2.5.1.15). Catalysed by dihydropteroate synthase: PB2503_08334.
10. From the product of step 8: 6-Hydroxymethyl-7,8-dihydropterin diphosphate => Dihydropteroate. 6-Hydroxymethyl-7,8-dihydropterin diphosphate + 4-Aminobenzoate <=> Diphosphate + Dihydropteroate (R03067, EC 2.5.1.15). Catalysed by dihydropteroate synthase: PB2503_08334.
11. Dihydropteroate => Dihydrofolate. ATP + Dihydropteroate + L-Glutamate <=> ADP + Orthophosphate + Dihydrofolate (R02237, EC 6.3.2.12, 6.3.2.17). Catalysed by dihydrofolate synthase / folylpolyglutamate synthase: PB2503_04577.
12. Dihydrofolate <=> Tetrahydrofolate. Tetrahydrofolate + NAD+ <=> Dihydrofolate + NADH + H+ (R00936, EC 1.5.1.3). Catalysed by dihydrofolate reductase: PB2503_08189. Alternatively: Tetrahydrofolate + NADP+ <=> Dihydrofolate + NADPH + H+ (R00939, EC 1.5.1.3). Catalysed by dihydrofolate reductase: PB2503_08189.

Pyrimidine ribonucleotide biosynthesis, UMP => UDP/UTP,CDP/CTP (module M00052, complete in this genome)
1. UMP <=> UDP. ATP + UMP <=> ADP + UDP (R00158, EC 2.7.4.22). Catalysed by uridylate kinase: PB2503_02487.
2. UDP <=> UTP. ATP + UDP <=> ADP + UTP (R00156, EC 2.7.4.6). Catalysed by nucleoside-diphosphate kinase: PB2503_10664.
3. UTP => CTP. ATP + UTP + Ammonia <=> ADP + Orthophosphate + CTP (R00571, EC 6.3.4.2). Catalysed by CTP synthase: PB2503_12044. Alternatively: ATP + UTP + L-Glutamine + H2O <=> ADP + Orthophosphate + CTP + L-Glutamate (R00573, EC 6.3.4.2). Catalysed by CTP synthase: PB2503_12044.
4. CTP <=> CDP. ATP + CDP <=> ADP + CTP (R00570, EC 2.7.4.6). Catalysed by nucleoside-diphosphate kinase: PB2503_10664.

NAD biosynthesis, aspartate => quinolinate => NAD (module M00115, complete in this genome)
1. L-Aspartate => Iminoaspartate. L-Aspartate + Oxygen <=> Iminoaspartate + Hydrogen peroxide (R00481, EC 1.4.3.16). Catalysed by L-aspartate oxidase: PB2503_02567.
2. Iminoaspartate => Quinolinate. Quinolinate + 2 H2O + Orthophosphate <=> Iminoaspartate + Glycerone phosphate (R04292, EC 2.5.1.72). Catalysed by quinolinate synthase: PB2503_02562.
3. Quinolinate => Nicotinate D-ribonucleotide. Nicotinate D-ribonucleotide + Diphosphate + CO2 <=> Quinolinate + 5-Phospho-alpha-D-ribose 1-diphosphate (R03348, EC 2.4.2.19). Catalysed by nicotinate-nucleotide pyrophosphorylase (carboxylating): PB2503_02572.
4. Nicotinate D-ribonucleotide => Deamino-NAD+. ATP + Nicotinate D-ribonucleotide <=> Diphosphate + Deamino-NAD+ (R03005, EC 2.7.7.18). Catalysed by nicotinate-nucleotide adenylyltransferase: PB2503_05142.
5. Deamino-NAD+ => NAD+. ATP + Deamino-NAD+ + Ammonia <=> AMP + Diphosphate + NAD+ (R00189, EC 6.3.1.5). Catalysed by NAD+ synthase: PB2503_01342.

Coenzyme A biosynthesis, pantothenate => CoA (module M00120, complete in this genome)
1. Pantothenate => D-4'-Phosphopantothenate. ATP + Pantothenate <=> ADP + D-4'-Phosphopantothenate (R03018, EC 2.7.1.33). Catalysed by type III pantothenate kinase: PB2503_11789.
2. D-4'-Phosphopantothenate => (R)-4'-Phosphopantothenoyl-L-cysteine. CTP + D-4'-Phosphopantothenate + L-Cysteine <=> CMP + Diphosphate + (R)-4'-Phosphopantothenoyl-L-cysteine (R04231, EC 6.3.2.5). Catalysed by phosphopantothenoylcysteine decarboxylase / phosphopantothenate---cysteine ligase: PB2503_04627.
3. (R)-4'-Phosphopantothenoyl-L-cysteine => Pantetheine 4'-phosphate. (R)-4'-Phosphopantothenoyl-L-cysteine <=> Pantetheine 4'-phosphate + CO2 (R03269, EC 4.1.1.36). Catalysed by phosphopantothenoylcysteine decarboxylase / phosphopantothenate---cysteine ligase: PB2503_04627.
4. Pantetheine 4'-phosphate => Dephospho-CoA. ATP + Pantetheine 4'-phosphate <=> Diphosphate + Dephospho-CoA (R03035, EC 2.7.7.3). Catalysed by pantetheine-phosphate adenylyltransferase: PB2503_10239.
5. Dephospho-CoA => CoA. ATP + Dephospho-CoA <=> ADP + CoA (R00130, EC 2.7.1.24). Catalysed by dephospho-CoA kinase: PB2503_04372.

Molybdenum cofactor biosynthesis, GTP => molybdenum cofactor (module M00880, complete in this genome)
1. GTP => (8S)-3',8-Cyclo-7,8-dihydroguanosine 5'-triphosphate. GTP + S-Adenosyl-L-methionine + Reduced acceptor <=> (8S)-3',8-Cyclo-7,8-dihydroguanosine 5'-triphosphate + 5'-Deoxyadenosine + L-Methionine + Acceptor (R09394, EC 4.1.99.22). Catalysed by GTP 3',8-cyclase: PB2503_13649.
2. (8S)-3',8-Cyclo-7,8-dihydroguanosine 5'-triphosphate => Precursor Z. (8S)-3',8-Cyclo-7,8-dihydroguanosine 5'-triphosphate + H2O <=> Precursor Z + Diphosphate (R11372, EC 4.6.1.17). Catalysed by cyclic pyranopterin monophosphate synthase: PB2503_11654.
3. Precursor Z => Molybdopterin. Precursor Z + 2 Thiocarboxy-[sulfur-carrier protein] <=> Molybdopterin + 2 Sulfur-carrier protein (R09395, EC 2.8.1.12). Catalysed by molybdopterin synthase catalytic subunit: PB2503_11664, PB2503_13639.
4. Molybdopterin => Adenylated molybdopterin. ATP + Molybdopterin <=> Diphosphate + Adenylated molybdopterin (R09726, EC 2.7.7.75). Catalysed by molybdopterin adenylyltransferase: PB2503_11659, PB2503_13634.
5. Adenylated molybdopterin => Molybdoenzyme molybdenum cofactor. Adenylated molybdopterin + Molybdate <=> Molybdoenzyme molybdenum cofactor + AMP + H2O (R09735, EC 2.10.1.1). Catalysed by molybdopterin molybdotransferase: PB2503_13609.

Adenine ribonucleotide biosynthesis, IMP => ADP,ATP (module M00049, complete in this genome)
1. IMP => N6-(1,2-Dicarboxyethyl)-AMP. GTP + IMP + L-Aspartate <=> GDP + Orthophosphate + N6-(1,2-Dicarboxyethyl)-AMP (R01135, EC 6.3.4.4). Catalysed by adenylosuccinate synthase: PB2503_11949.
2. N6-(1,2-Dicarboxyethyl)-AMP => AMP. N6-(1,2-Dicarboxyethyl)-AMP <=> Fumarate + AMP (R01083, EC 4.3.2.2). Catalysed by adenylosuccinate lyase: PB2503_10474.
3. AMP => ADP. ATP + AMP <=> 2 ADP (R00127, EC 2.7.4.3). Catalysed by adenylate kinase: PB2503_09549.
4. ADP => ATP. ATP + NDP <=> ADP + Nucleoside triphosphate (R00331, EC 2.7.4.6). Catalysed by nucleoside-diphosphate kinase: PB2503_10664.

Lipoic acid biosynthesis, plants and bacteria, octanoyl-ACP => dihydrolipoyl-E2/H (module M00881, complete in this genome)
1. Octanoyl-[acp] => [Lipoyl-carrier protein E2]-N6-octanoyl-L-lysine. Octanoyl-[acp] + Lipoyl-carrier protein E2 <=> [Lipoyl-carrier protein E2]-N6-octanoyl-L-lysine + Acyl-carrier protein (R12427, EC 2.3.1.181). Catalysed by lipoyl(octanoyl) transferase: PB2503_07339.
2. [Lipoyl-carrier protein E2]-N6-octanoyl-L-lysine => Enzyme N6-(dihydrolipoyl)lysine. [Lipoyl-carrier protein E2]-N6-octanoyl-L-lysine + [Fe-S] cluster scaffold protein carrying a [4Fe-4S]2+ cluster + 2 S-Adenosyl-L-methionine + 2 Reduced [2Fe-2S] ferredoxin + 8 H+ <=> Enzyme N6-(dihydrolipoyl)lysine + [Fe-S] cluster scaffold protein + 2 Hydrogen sulfide + 4 Fe2+ + 2 L-Methionine + 2 5'-Deoxyadenosine + 2 Oxidized [2Fe-2S] ferredoxin (R12423, EC 2.8.1.8). Catalysed by lipoyl synthase: PB2503_12014.
3. From the substrate of step 1: Octanoyl-[acp] => [Glycine cleavage system H]-N6-octanoyl-L-lysine. Octanoyl-[acp] + Glycine cleavage system H <=> [Glycine cleavage system H]-N6-octanoyl-L-lysine + Acyl-carrier protein (R12428, EC 2.3.1.181). Catalysed by lipoyl(octanoyl) transferase: PB2503_07339.
4. [Glycine cleavage system H]-N6-octanoyl-L-lysine => Dihydrolipoylprotein. [Glycine cleavage system H]-N6-octanoyl-L-lysine + [Fe-S] cluster scaffold protein carrying a [4Fe-4S]2+ cluster + 2 S-Adenosyl-L-methionine + 2 Reduced [2Fe-2S] ferredoxin + 8 H+ <=> Dihydrolipoylprotein + [Fe-S] cluster scaffold protein + 2 Hydrogen sulfide + 4 Fe2+ + 2 L-Methionine + 2 5'-Deoxyadenosine + 2 Oxidized [2Fe-2S] ferredoxin (R12424, EC 2.8.1.8). Catalysed by lipoyl synthase: PB2503_12014.

Glutathione biosynthesis, glutamate => glutathione (module M00118, complete in this genome)
1. L-Glutamate => gamma-L-Glutamyl-L-cysteine. ATP + L-Glutamate + L-Cysteine <=> ADP + Orthophosphate + gamma-L-Glutamyl-L-cysteine (R00894, EC 6.3.2.2). Catalysed by glutamate---cysteine ligase: PB2503_11164.
2. gamma-L-Glutamyl-L-cysteine => Glutathione. ATP + gamma-L-Glutamyl-L-cysteine + Glycine <=> ADP + Orthophosphate + Glutathione (R00497, EC 6.3.2.3). Catalysed by glutathione synthase: PB2503_05477.

Pimeloyl-ACP biosynthesis, BioC-BioH pathway, malonyl-ACP => pimeloyl-ACP (module M00572, partly present)
1. Malonyl-[acyl-carrier protein] => Malonyl-[acp] methyl ester. Reaction R09543.
2. Malonyl-[acp] methyl ester => 3-Ketoglutaryl-[acp] methyl ester. Malonyl-[acp] methyl ester + Malonyl-[acyl-carrier protein] <=> 3-Ketoglutaryl-[acp] methyl ester + CO2 + Acyl-carrier protein (R10115, EC 2.3.1.179, 2.3.1.41). Catalysed by 3-oxoacyl-[acyl-carrier-protein] synthase I: PB2503_03772; 3-oxoacyl-[acyl-carrier-protein] synthase II: PB2503_11239.
3. 3-Ketoglutaryl-[acp] methyl ester => 3-Hydroxyglutaryl-[acp] methyl ester. 3-Ketoglutaryl-[acp] methyl ester + NADPH + H+ <=> 3-Hydroxyglutaryl-[acp] methyl ester + NADP+ (R10116, EC 1.1.1.100). Catalysed by 3-oxoacyl-[acyl-carrier protein] reductase: PB2503_11249.
4. 3-Hydroxyglutaryl-[acp] methyl ester => Enoylglutaryl-[acp] methyl ester. 3-Hydroxyglutaryl-[acp] methyl ester <=> Enoylglutaryl-[acp] methyl ester + H2O (R10117, EC 4.2.1.59). Catalysed by 3-hydroxyacyl-[acyl-carrier-protein] dehydratase: PB2503_02432.
5. Enoylglutaryl-[acp] methyl ester => Glutaryl-[acp] methyl ester. Enoylglutaryl-[acp] methyl ester + NADPH + H+ <=> Glutaryl-[acp] methyl ester + NADP+ (R10118, EC 1.3.1.10). Catalysed by enoyl-[acyl-carrier protein] reductase I: PB2503_03782.
6. Glutaryl-[acp] methyl ester => 3-Ketopimeloyl-[acp] methyl ester. Glutaryl-[acp] methyl ester + Malonyl-[acyl-carrier protein] <=> 3-Ketopimeloyl-[acp] methyl ester + CO2 + Acyl-carrier protein (R10119, EC 2.3.1.179, 2.3.1.41). Catalysed by 3-oxoacyl-[acyl-carrier-protein] synthase I: PB2503_03772; 3-oxoacyl-[acyl-carrier-protein] synthase II: PB2503_11239.
7. 3-Ketopimeloyl-[acp] methyl ester => 3-Hydroxypimeloyl-[acp] methyl ester. 3-Ketopimeloyl-[acp] methyl ester + NADPH + H+ <=> 3-Hydroxypimeloyl-[acp] methyl ester + NADP+ (R10120, EC 1.1.1.100). Catalysed by 3-oxoacyl-[acyl-carrier protein] reductase: PB2503_11249.
8. 3-Hydroxypimeloyl-[acp] methyl ester => Enoylpimeloyl-[acp] methyl ester. 3-Hydroxypimeloyl-[acp] methyl ester <=> Enoylpimeloyl-[acp] methyl ester + H2O (R10121, EC 4.2.1.59). Catalysed by 3-hydroxyacyl-[acyl-carrier-protein] dehydratase: PB2503_02432.
9. Enoylpimeloyl-[acp] methyl ester => Pimeloyl-[acyl-carrier protein] methyl ester. Enoylpimeloyl-[acp] methyl ester + NADPH + H+ <=> Pimeloyl-[acyl-carrier protein] methyl ester + NADP+ (R10122, EC 1.3.1.10). Catalysed by enoyl-[acyl-carrier protein] reductase I: PB2503_03782.
10. Pimeloyl-[acyl-carrier protein] methyl ester => Pimeloyl-[acyl-carrier protein]. Reaction R09725.

Ubiquinone biosynthesis, prokaryotes, chorismate (+ polyprenyl-PP) => ubiquinol (module M00117, partly present)
1. Chorismate <=> 4-Hydroxybenzoate. Reaction R01302.
2. 4-Hydroxybenzoate + all-trans-Polyprenyl diphosphate => 4-Hydroxy-3-polyprenylbenzoate. all-trans-Polyprenyl diphosphate + 4-Hydroxybenzoate <=> 4-Hydroxy-3-polyprenylbenzoate + Diphosphate (R05000, EC 2.5.1.39). Catalysed by 4-hydroxybenzoate polyprenyltransferase: PB2503_01907.
3. 4-Hydroxy-3-polyprenylbenzoate => 2-Polyprenylphenol. 2-Polyprenylphenol + CO2 <=> 4-Hydroxy-3-polyprenylbenzoate (R04985, EC 4.1.1.98). Catalysed by 4-hydroxy-3-polyprenylbenzoate decarboxylase: PB2503_02177; flavin prenyltransferase: PB2503_11759.
4. 2-Polyprenylphenol => 2-Polyprenyl-6-hydroxyphenol. Reaction R08768.
5. 2-Polyprenyl-6-hydroxyphenol => 2-Polyprenyl-6-methoxyphenol. 2-Polyprenyl-6-hydroxyphenol + S-Adenosyl-L-methionine <=> 2-Polyprenyl-6-methoxyphenol + S-Adenosyl-L-homocysteine (R08769, EC 2.1.1.222). Catalysed by 2-polyprenyl-6-hydroxyphenyl methylase / 3-demethylubiquinone-9 3-methyltransferase: PB2503_12769.
6. 2-Polyprenyl-6-methoxyphenol => 2-Methoxy-6-all-trans-polyprenyl-1,4-benzoquinol. 2-Polyprenyl-6-methoxyphenol + Oxygen <=> 2-Methoxy-6-all-trans-polyprenyl-1,4-benzoquinol + H2O (R12658, EC 1.14.13.-). Catalysed by 2-octaprenyl-6-methoxyphenol hydroxylase: PB2503_04142.
7. 2-Methoxy-6-all-trans-polyprenyl-1,4-benzoquinol => 5-Methoxy-2-methyl-3-(all-trans-polyprenyl)benzene-1,4-diol. S-Adenosyl-L-methionine + 2-Methoxy-6-all-trans-polyprenyl-1,4-benzoquinol <=> S-Adenosyl-L-homocysteine + 5-Methoxy-2-methyl-3-(all-trans-polyprenyl)benzene-1,4-diol (R09737, EC 2.1.1.201). Catalysed by demethylmenaquinone methyltransferase / 2-methoxy-6-polyprenyl-1,4-benzoquinol methylase: PB2503_04617.
8. 5-Methoxy-2-methyl-3-(all-trans-polyprenyl)benzene-1,4-diol => 3-Demethylubiquinol. 5-Methoxy-2-methyl-3-(all-trans-polyprenyl)benzene-1,4-diol + Reduced acceptor + Oxygen <=> 3-Demethylubiquinol + Acceptor + H2O (R12067, EC 1.14.99.60). Catalysed by 3-demethoxyubiquinol 3-hydroxylase: PB2503_09314.
9. 3-Demethylubiquinol => Ubiquinol. S-Adenosyl-L-methionine + 3-Demethylubiquinol <=> S-Adenosyl-L-homocysteine + Ubiquinol (R12657, EC 2.1.1.64). Catalysed by 2-polyprenyl-6-hydroxyphenyl methylase / 3-demethylubiquinone-9 3-methyltransferase: PB2503_12769.

Heme biosynthesis, plants and bacteria, glutamate => heme (module M00121, partly present)
1. L-Glutamate => L-Glutamyl-tRNA(Glu). tRNA(Glu) + L-Glutamate + ATP <=> L-Glutamyl-tRNA(Glu) + Diphosphate + AMP (R05578, EC 6.1.1.17). Catalysed by glutamyl-tRNA synthetase: PB2503_10184, PB2503_12779.
2. L-Glutamyl-tRNA(Glu) => (S)-4-Amino-5-oxopentanoate. Reaction R04109.
3. (S)-4-Amino-5-oxopentanoate => 5-Aminolevulinate. Reaction R02272.
4. 5-Aminolevulinate => Porphobilinogen. 2 5-Aminolevulinate <=> Porphobilinogen + 2 H2O (R00036, EC 4.2.1.24). Catalysed by porphobilinogen synthase: PB2503_01122.
5. Porphobilinogen => Hydroxymethylbilane. 4 Porphobilinogen + H2O <=> Hydroxymethylbilane + 4 Ammonia (R00084, EC 2.5.1.61). Catalysed by hydroxymethylbilane synthase: PB2503_03012.
6. Hydroxymethylbilane => Uroporphyrinogen III. Hydroxymethylbilane <=> Uroporphyrinogen III + H2O (R03165, EC 4.2.1.75). Catalysed by uroporphyrinogen-III synthase: PB2503_03017.
7. Uroporphyrinogen III => Coproporphyrinogen III. Uroporphyrinogen III <=> Coproporphyrinogen III + 4 CO2 (R03197, EC 4.1.1.37). Catalysed by uroporphyrinogen decarboxylase: PB2503_04392.
8. Coproporphyrinogen III => Protoporphyrinogen IX. Coproporphyrinogen III + Oxygen <=> Protoporphyrinogen IX + 2 CO2 + 2 H2O (R03220, EC 1.3.3.3). Catalysed by coproporphyrinogen III oxidase: PB2503_10554.
9. Protoporphyrinogen IX => Protoporphyrin. Reaction R03222 or R09489 or R12605.
10. Protoporphyrin => Heme. Protoporphyrin + Fe2+ <=> Heme + 2 H+ (R00310, EC 4.98.1.1). Catalysed by protoporphyrin/coproporphyrin ferrochelatase: PB2503_04462.

De novo pyrimidine biosynthesis, glutamine (+ PRPP) => UMP (module M00051, partly present)
1. L-Glutamine => Carbamoyl phosphate. 2 ATP + L-Glutamine + HCO3- + H2O <=> 2 ADP + Orthophosphate + L-Glutamate + Carbamoyl phosphate (R00575, EC 6.3.5.5). Catalysed by carbamoyl-phosphate synthase large subunit: PB2503_08264; carbamoyl-phosphate synthase small subunit: PB2503_13089.
2. Carbamoyl phosphate => N-Carbamoyl-L-aspartate. Carbamoyl phosphate + L-Aspartate <=> Orthophosphate + N-Carbamoyl-L-aspartate (R01397, EC 2.1.3.2). Catalysed by aspartate carbamoyltransferase catalytic subunit: PB2503_02377.
3. N-Carbamoyl-L-aspartate => (S)-Dihydroorotate. (S)-Dihydroorotate + H2O <=> N-Carbamoyl-L-aspartate (R01993, EC 3.5.2.3). Catalysed by dihydroorotase: PB2503_10574.
4. (S)-Dihydroorotate => Orotate. (S)-Dihydroorotate + Quinone <=> Orotate + Hydroquinone (R01868, EC 1.3.5.2). Catalysed by dihydroorotate dehydrogenase: PB2503_07247.
5. Orotate + 5-Phospho-alpha-D-ribose 1-diphosphate => Orotidine 5'-phosphate. Orotidine 5'-phosphate + Diphosphate <=> Orotate + 5-Phospho-alpha-D-ribose 1-diphosphate (R01870, EC 2.4.2.10). Catalysed by orotate phosphoribosyltransferase: PB2503_08374.
6. Orotidine 5'-phosphate => UMP. Orotidine 5'-phosphate <=> UMP + CO2 (R00965, EC 4.1.1.23). Catalysed by orotidine-5'-phosphate decarboxylase: PB2503_04217.

Siroheme biosynthesis, glutamyl-tRNA => siroheme (module M00846, partly present)
1. L-Glutamyl-tRNA(Glu) => (S)-4-Amino-5-oxopentanoate. Reaction R04109.
2. (S)-4-Amino-5-oxopentanoate => 5-Aminolevulinate. Reaction R02272.
3. 5-Aminolevulinate => Porphobilinogen. Reaction R00036 (PB2503_01122), as in step 4 of module M00121.
4. Porphobilinogen => Hydroxymethylbilane. Reaction R00084 (PB2503_03012), as in step 5 of module M00121.
5. Hydroxymethylbilane => Uroporphyrinogen III. Reaction R03165 (PB2503_03017), as in step 6 of module M00121.
6. Uroporphyrinogen III => Precorrin 2. 2 S-Adenosyl-L-methionine + Uroporphyrinogen III <=> 2 S-Adenosyl-L-homocysteine + Precorrin 2 (R03194, EC 2.1.1.107). Catalysed by uroporphyrin-III C-methyltransferase / precorrin-2 dehydrogenase / sirohydrochlorin ferrochelatase: PB2503_04962, PB2503_13584.
7. Precorrin 2 => Sirohydrochlorin. Precorrin 2 + NAD+ <=> Sirohydrochlorin + NADH + H+ (R03947, EC 1.3.1.76). Catalysed by uroporphyrin-III C-methyltransferase / precorrin-2 dehydrogenase / sirohydrochlorin ferrochelatase: PB2503_04962, PB2503_13584.
8. Sirohydrochlorin => Siroheme. Siroheme + 2 H+ <=> Fe2+ + Sirohydrochlorin (R02864, EC 4.99.1.4). Catalysed by uroporphyrin-III C-methyltransferase / precorrin-2 dehydrogenase / sirohydrochlorin ferrochelatase: PB2503_04962, PB2503_13584.

Thiamine biosynthesis, prokaryotes, AIR (+ DXP/glycine) => TMP/TPP (module M00895, partly present)
1. Sulfur-carrier protein => Adenylyl-[sulfur-carrier protein]. Reaction R07459.
2. Adenylyl-[sulfur-carrier protein] => Thiocarboxy-[sulfur-carrier protein]. Reaction R07461.
3. New starting compound: Glycine => Iminoglycine. Glycine + Oxygen <=> Iminoglycine + Hydrogen peroxide (R07463, EC 1.4.3.19). Catalysed by glycine oxidase: PB2503_00937.
4. 1-Deoxy-D-xylulose 5-phosphate + Iminoglycine + Thiocarboxy-[sulfur-carrier protein] => 2-[(2R,5Z)-2-Carboxy-4-methylthiazol-5(2H)-ylidene]ethyl phosphate. 1-Deoxy-D-xylulose 5-phosphate + Iminoglycine + Thiocarboxy-[sulfur-carrier protein] <=> 2-[(2R,5Z)-2-Carboxy-4-methylthiazol-5(2H)-ylidene]ethyl phosphate + Sulfur-carrier protein + 2 H2O (R10247, EC 2.8.1.10). Catalysed by thiazole synthase: PB2503_09774.
5. 2-[(2R,5Z)-2-Carboxy-4-methylthiazol-5(2H)-ylidene]ethyl phosphate => 2-(2-Carboxy-4-methylthiazol-5-yl)ethyl phosphate. Reaction R09977.
6. New starting compound: Aminoimidazole ribotide => 4-Amino-2-methyl-5-(phosphooxymethyl)pyrimidine. Aminoimidazole ribotide + S-Adenosyl-L-methionine <=> 4-Amino-2-methyl-5-(phosphooxymethyl)pyrimidine + 5'-Deoxyadenosine + L-Methionine + Formate + CO (R03472, EC 4.1.99.17). Catalysed by phosphomethylpyrimidine synthase: PB2503_07022.
7. 4-Amino-2-methyl-5-(phosphooxymethyl)pyrimidine => 4-Amino-5-hydroxymethyl-2-methylpyrimidine diphosphate. ATP + 4-Amino-2-methyl-5-(phosphooxymethyl)pyrimidine <=> ADP + 4-Amino-5-hydroxymethyl-2-methylpyrimidine diphosphate (R04509, EC 2.7.4.7). Catalysed by hydroxymethylpyrimidine/phosphomethylpyrimidine kinase: PB2503_08344.
8. 4-Amino-5-hydroxymethyl-2-methylpyrimidine diphosphate + 2-(2-Carboxy-4-methylthiazol-5-yl)ethyl phosphate => Thiamin monophosphate. 4-Amino-5-hydroxymethyl-2-methylpyrimidine diphosphate + 2-(2-Carboxy-4-methylthiazol-5-yl)ethyl phosphate <=> Thiamin monophosphate + Diphosphate + CO2 (R10712, EC 2.5.1.3). Catalysed by thiamine-phosphate pyrophosphorylase: PB2503_02722, PB2503_04732.
9. Thiamin monophosphate => Thiamin diphosphate. ATP + Thiamin monophosphate <=> ADP + Thiamin diphosphate (R00617, EC 2.7.4.16). Catalysed by thiamine-monophosphate kinase: PB2503_07172.

Pyridoxal phosphate biosynthesis, erythrose-4P => pyridoxal-P (module M00124, partly present)
1. D-Erythrose 4-phosphate <=> 4-Phospho-D-erythronate. Reaction R01825.
2. 4-Phospho-D-erythronate <=> 2-Oxo-3-hydroxy-4-phosphobutanoate. Reaction R04210.
3. 2-Oxo-3-hydroxy-4-phosphobutanoate <=> O-Phospho-4-hydroxy-L-threonine. O-Phospho-4-hydroxy-L-threonine + 2-Oxoglutarate <=> 2-Oxo-3-hydroxy-4-phosphobutanoate + L-Glutamate (R05085, EC 2.6.1.52). Catalysed by phosphoserine aminotransferase: PB2503_01822.
4. O-Phospho-4-hydroxy-L-threonine => 2-Amino-3-oxo-4-phosphonooxybutyrate. O-Phospho-4-hydroxy-L-threonine + NAD+ <=> 2-Amino-3-oxo-4-phosphonooxybutyrate + NADH + H+ (R05681, EC 1.1.1.262). Catalysed by 4-hydroxythreonine-4-phosphate dehydrogenase: PB2503_02332.
5. 2-Amino-3-oxo-4-phosphonooxybutyrate => 3-Amino-2-oxopropyl phosphate. 2-Amino-3-oxo-4-phosphonooxybutyrate <=> 3-Amino-2-oxopropyl phosphate + CO2 (R07406, EC 1.1.1.262). Catalysed by 4-hydroxythreonine-4-phosphate dehydrogenase: PB2503_02332.
6. 3-Amino-2-oxopropyl phosphate => Pyridoxine phosphate. 3-Amino-2-oxopropyl phosphate + 1-Deoxy-D-xylulose 5-phosphate <=> Pyridoxine phosphate + Orthophosphate + 2 H2O (R05838, EC 2.6.99.2). Catalysed by pyridoxine 5-phosphate synthase: PB2503_08379.
7. Pyridoxine phosphate => Pyridoxal phosphate. Pyridoxine phosphate + Oxygen <=> Hydrogen peroxide + Pyridoxal phosphate (R00278, EC 1.4.3.5). Catalysed by pyridoxamine 5'-phosphate oxidase: PB2503_12139, PB2503_12874.

Pantothenate biosynthesis, valine/L-aspartate => pantothenate (module M00119, partly present)
1. L-Valine <=> 3-Methyl-2-oxobutanoic acid. L-Valine + 2-Oxoglutarate <=> 3-Methyl-2-oxobutanoic acid + L-Glutamate (R01214, EC 2.6.1.42). Catalysed by branched-chain amino acid aminotransferase: PB2503_09664, PB2503_11444.
2. 3-Methyl-2-oxobutanoic acid => 2-Dehydropantoate. 5,10-Methylenetetrahydrofolate + 3-Methyl-2-oxobutanoic acid + H2O <=> Tetrahydrofolate + 2-Dehydropantoate (R01226, EC 2.1.2.11). Catalysed by 3-methyl-2-oxobutanoate hydroxymethyltransferase: PB2503_08219.
3. 2-Dehydropantoate => (R)-Pantoate. Reaction R02472.
4. New starting compound: L-Aspartate => beta-Alanine. L-Aspartate <=> beta-Alanine + CO2 (R00489, EC 4.1.1.11). Catalysed by aspartate 1-decarboxylase: PB2503_09124.
5. (R)-Pantoate + beta-Alanine => Pantothenate. ATP + (R)-Pantoate + beta-Alanine <=> AMP + Diphosphate + Pantothenate (R02473, EC 6.3.2.1). Catalysed by pantoate--beta-alanine ligase: PB2503_12739.

C1-unit interconversion, prokaryotes (module M00140, partly present)
1. Tetrahydrofolate => 5,10-Methylenetetrahydrofolate. 5,10-Methylenetetrahydrofolate + Glycine + H2O <=> Tetrahydrofolate + L-Serine (R00945, EC 2.1.2.1). Catalysed by glycine hydroxymethyltransferase: PB2503_07157.
2. 5,10-Methylenetetrahydrofolate <=> 5,10-Methenyltetrahydrofolate. 5,10-Methylenetetrahydrofolate + NADP+ <=> 5,10-Methenyltetrahydrofolate + NADPH (R01220, EC 1.5.1.5). Catalysed by methylenetetrahydrofolate dehydrogenase (NADP+) / methenyltetrahydrofolate cyclohydrolase: PB2503_05127.
3. 5,10-Methenyltetrahydrofolate <=> 10-Formyltetrahydrofolate. 5,10-Methenyltetrahydrofolate + H2O <=> 10-Formyltetrahydrofolate + H+ (R01655, EC 3.5.4.9). Catalysed by methylenetetrahydrofolate dehydrogenase (NADP+) / methenyltetrahydrofolate cyclohydrolase: PB2503_05127.
4. 10-Formyltetrahydrofolate => Tetrahydrofolate. Reaction R00943.

Further reactions
* Hydrogenobyrinate a,c diamide => Cob(II)yrinate a,c diamide. Hydrogenobyrinate a,c diamide + Cobalt ion + ATP + H2O <=> Cob(II)yrinate a,c diamide + Orthophosphate + ADP + H+ (R05227, EC 6.6.1.2). Catalysed by cobaltochelatase CobS: PB2503_12129; cobaltochelatase CobT: PB2503_10729.
* 2,5-Diamino-6-(5-phospho-D-ribosylamino)pyrimidin-4(3H)-one => 5-Amino-6-(5'-phosphoribosylamino)uracil. 2,5-Diamino-6-(5-phospho-D-ribosylamino)pyrimidin-4(3H)-one + H2O <=> 5-Amino-6-(5'-phosphoribosylamino)uracil + Ammonia (R03459, EC 3.5.4.26). Catalysed by diaminohydroxyphosphoribosylaminopyrimidine deaminase / 5-amino-6-(5-phosphoribosylamino)uracil reductase: PB2503_02697.
* 5-Amino-6-(5'-phosphoribosylamino)uracil => 5-Amino-6-(5'-phospho-D-ribitylamino)uracil. 5-Amino-6-(5'-phospho-D-ribitylamino)uracil + NADP+ <=> 5-Amino-6-(5'-phosphoribosylamino)uracil + NADPH + H+ (R03458, EC 1.1.1.193). Catalysed by diaminohydroxyphosphoribosylaminopyrimidine deaminase / 5-amino-6-(5-phosphoribosylamino)uracil reductase: PB2503_02697.
* D-Ribulose 5-phosphate => L-3,4-Dihydroxybutan-2-one 4-phosphate. D-Ribulose 5-phosphate <=> L-3,4-Dihydroxybutan-2-one 4-phosphate + Formate (R07281, EC 4.1.99.12). Catalysed by 3,4-dihydroxy 2-butanone 4-phosphate synthase: PB2503_02687.
* 5-Amino-6-(1-D-ribitylamino)uracil + L-3,4-Dihydroxybutan-2-one 4-phosphate => 6,7-Dimethyl-8-(D-ribityl)lumazine. 5-Amino-6-(1-D-ribitylamino)uracil + L-3,4-Dihydroxybutan-2-one 4-phosphate <=> 6,7-Dimethyl-8-(D-ribityl)lumazine + 2 H2O + Orthophosphate (R04457, EC 2.5.1.78). Catalysed by 6,7-dimethyl-8-ribityllumazine synthase: PB2503_02682.
* 6,7-Dimethyl-8-(D-ribityl)lumazine => Riboflavin. 2 6,7-Dimethyl-8-(D-ribityl)lumazine <=> Riboflavin + 5-Amino-6-(1-D-ribitylamino)uracil (R00066, EC 2.5.1.9). Catalysed by riboflavin synthase: PB2503_02692.
* Riboflavin => FMN. ATP + Riboflavin <=> ADP + FMN (R00549, EC 2.7.1.26). Catalysed by riboflavin kinase / FMN adenylyltransferase: PB2503_02652.
* FMN => FAD. ATP + FMN <=> Diphosphate + FAD (R00161, EC 2.7.7.2). Catalysed by riboflavin kinase / FMN adenylyltransferase: PB2503_02652.
* Demethylmenaquinol => Menaquinol. Demethylmenaquinol + S-Adenosyl-L-methionine <=> Menaquinol + S-Adenosyl-L-homocysteine (R09736, EC 2.1.1.163). Catalysed by demethylmenaquinone methyltransferase / 2-methoxy-6-polyprenyl-1,4-benzoquinol methylase: PB2503_04617.
* Cob(II)yrinate a,c diamide => Adenosyl cobyrinate a,c diamide. 2 ATP + 2 Cob(II)yrinate a,c diamide + [Reduced NADPH---hemoprotein reductase] <=> 2 Triphosphate + 2 Adenosyl cobyrinate a,c diamide + [Oxidized NADPH---hemoprotein reductase] (R12184, EC 2.5.1.17). Catalysed by cob(I)alamin adenosyltransferase: PB2503_13319.
* Coproporphyrin III => Fe-coproporphyrin III. Fe-coproporphyrin III + 2 H+ <=> Coproporphyrin III + Fe2+ (R11329, EC 4.99.1.9). Catalysed by protoporphyrin/coproporphyrin ferrochelatase: PB2503_04462.
* Glycine => 5-Aminolevulinate. Succinyl-CoA + Glycine <=> 5-Aminolevulinate + CoA + CO2 (R00830, EC 2.3.1.37). Catalysed by 5-aminolevulinate synthase: PB2503_05032.
* D-Glucose 1-phosphate => UDP-glucose. UTP + D-Glucose 1-phosphate <=> Diphosphate + UDP-glucose (R00289, EC 2.7.7.9). Catalysed by UTP--glucose-1-phosphate uridylyltransferase: PB2503_01797.
* UDP-glucose => UDP-glucuronate. UDP-glucose + H2O + 2 NAD+ <=> UDP-glucuronate + 2 NADH + 2 H+ (R00286, EC 1.1.1.22). Catalysed by UDPglucose 6-dehydrogenase: PB2503_09164.
* Thiamin monophosphate => Thiamine. Thiamin monophosphate + H2O <=> Thiamine + Orthophosphate (R02135, EC 3.1.3.1). Catalysed by alkaline phosphatase: PB2503_11924.
* Chorismate => 4-Amino-4-deoxychorismate. Chorismate + L-Glutamine <=> 4-Amino-4-deoxychorismate + L-Glutamate (R01716, EC 2.6.1.85). Catalysed by para-aminobenzoate synthetase: PB2503_11449.
* Phylloquinone => Phylloquinol. Phylloquinone + NADH + H+ <=> Phylloquinol + NAD+ (R03816, EC 1.6.5.2). Catalysed by NAD(P)H dehydrogenase (quinone): PB2503_09084.
* Heme => Heme O. Heme + H2O + trans,trans-Farnesyl diphosphate <=> Heme O + Diphosphate (R07411, EC 2.5.1.141). Catalysed by heme o synthase: PB2503_03162.
* Heme O => Heme A. Heme O + H2O + 2 Acceptor <=> Heme A + 2 Reduced acceptor (R07412, EC 1.17.99.9). Catalysed by heme a synthase: PB2503_12809.
* GTP => 7,8-Dihydroneopterin 3'-triphosphate. GTP + H2O <=> 7,8-Dihydroneopterin 3'-triphosphate + Formate (R00424, EC 3.5.4.16). Catalysed by GTP cyclohydrolase IA: PB2503_01632, PB2503_02677.
* 7,8-Dihydroneopterin 3'-triphosphate => 6-Pyruvoyltetrahydropterin. 7,8-Dihydroneopterin 3'-triphosphate <=> 6-Pyruvoyltetrahydropterin + Triphosphate (R04286, EC 4.2.3.12). Catalysed by 6-pyruvoyltetrahydropterin/6-carboxytetrahydropterin synthase: PB2503_12119.
* 4-Methyl-5-(2-phosphooxyethyl)thiazole + 4-Amino-5-hydroxymethyl-2-methylpyrimidine diphosphate => Thiamin monophosphate. 4-Amino-5-hydroxymethyl-2-methylpyrimidine diphosphate + 4-Methyl-5-(2-phosphooxyethyl)thiazole <=> Diphosphate + Thiamin monophosphate (R03223, EC 2.5.1.3). Catalysed by thiamine-phosphate pyrophosphorylase: PB2503_02722, PB2503_04732.
* Menaquinone => Menaquinol. Menaquinone + H+ + NADH <=> Menaquinol + NAD+ (R02964, EC 1.6.5.2). Catalysed by NAD(P)H dehydrogenase (quinone): PB2503_09084.
* NAD+ => NADP+. ATP + NAD+ <=> ADP + NADP+ (R00104, EC 2.7.1.23). Catalysed by NAD+ kinase: PB2503_00927.
* Dihydrofolate <=> Folate. Dihydrofolate + NAD+ <=> Folate + NADH + H+ (R02235, EC 1.5.1.3). Catalysed by dihydrofolate reductase: PB2503_08189.
* Folate => Tetrahydrofolate. Tetrahydrofolate + 2 NAD+ <=> Folate + 2 NADH + 2 H+ (R00937, EC 1.5.1.3). Catalysed by dihydrofolate reductase: PB2503_08189.
* Tetrahydrofolate <=> THF-L-glutamate. ATP + Tetrahydrofolate + L-Glutamate <=> ADP + Orthophosphate + THF-L-glutamate (R00942, EC 6.3.2.17). Catalysed by dihydrofolate synthase / folylpolyglutamate synthase: PB2503_04577.
* Folate => Tetrahydrofolate. Tetrahydrofolate + 2 NADP+ <=> Folate + 2 NADPH + 2 H+ (R00940, EC 1.5.1.3). Catalysed by dihydrofolate reductase: PB2503_08189.
* Dihydrofolate <=> Folate. Dihydrofolate + NADP+ <=> Folate + NADPH + H+ (R02236, EC 1.5.1.3). Catalysed by dihydrofolate reductase: PB2503_08189.
* UDP-glucuronate <=> UDP-D-galacturonate (R01385, EC 5.1.3.6). Catalysed by UDP-glucuronate 4-epimerase: PB2503_07222.
* 4-Amino-5-hydroxymethyl-2-methylpyrimidine => 4-Amino-2-methyl-5-(phosphooxymethyl)pyrimidine. ATP + 4-Amino-5-hydroxymethyl-2-methylpyrimidine <=> ADP + 4-Amino-2-methyl-5-(phosphooxymethyl)pyrimidine (R03471, EC 2.7.1.49). Catalysed by hydroxymethylpyrimidine/phosphomethylpyrimidine kinase: PB2503_08344.
* Enzyme N6-(dihydrolipoyl)lysine <=> Enzyme N6-(lipoyl)lysine. Enzyme N6-(dihydrolipoyl)lysine + NAD+ <=> Enzyme N6-(lipoyl)lysine + NADH + H+ (R07618, EC 1.8.1.4). Catalysed by dihydrolipoyl dehydrogenase: PB2503_04767, PB2503_08859, PB2503_08934.
* L-Methionine => S-Adenosyl-L-methionine. Orthophosphate + Diphosphate + S-Adenosyl-L-methionine <=> ATP + L-Methionine + H2O (R00177, EC 2.5.1.6). Catalysed by S-adenosylmethionine synthetase: PB2503_04272.
* Cob(I)alamin => Cobamide coenzyme. ATP + Cob(I)alamin <=> Triphosphate + Cobamide coenzyme (R01492, EC 2.5.1.17). Catalysed by cob(I)alamin adenosyltransferase: PB2503_13319.
* L-Cysteine => [Enzyme]-S-sulfanylcysteine. [Enzyme]-cysteine + L-Cysteine <=> [Enzyme]-S-sulfanylcysteine + L-Alanine (R07460, EC 2.8.1.7). Catalysed by cysteine desulfurase: PB2503_09889.
* 7,8-Dihydrobiopterin => Tetrahydrobiopterin. Tetrahydrobiopterin + NADP+ <=> 7,8-Dihydrobiopterin + NADPH + H+ (R11765, EC 1.5.1.3). Catalysed by dihydrofolate reductase: PB2503_08189.
* THF-polyglutamate <=> THF-polyglutamate. ATP + THF-polyglutamate(n) + L-Glutamate <=> ADP + Orthophosphate + THF-polyglutamate(n+1) (R04241, EC 6.3.2.17). Catalysed by dihydrofolate synthase / folylpolyglutamate synthase: PB2503_04577.

Modules complete in this genome
* Tetrahydrofolate biosynthesis, GTP => THF (M00126)
* Adenine ribonucleotide biosynthesis, IMP => ADP,ATP (M00049)
* Pyrimidine ribonucleotide biosynthesis, UMP => UDP/UTP,CDP/CTP (M00052)
* NAD biosynthesis, aspartate => quinolinate => NAD (M00115)
* Glutathione biosynthesis, glutamate => glutathione (M00118)
* Coenzyme A biosynthesis, pantothenate => CoA (M00120)
* Lipoic acid biosynthesis, plants and bacteria, octanoyl-ACP => dihydrolipoyl-E2/H (M00881)
* Molybdenum cofactor biosynthesis, GTP => molybdenum cofactor (M00880)
